KBase model GCF_001610955.1: Streptomycin biosynthesis
Organism: Geobacillus thermoleovorans
3 reactions and 3 genes.
The model file names no subsystems; reactions are grouped by the subsystem or pathway that their identifiers have in BiGG, VMH, KEGG or MetaCyc, so a group may be only a fragment of its pathway.

1. 1D-myo-Inositol 3-phosphate phosphohydrolase (rxn00883_c0), EC 3.1.3.25
   H2O + Inositol 3-phosphate => Phosphate + L-Inositol  (cytosol)
   Genes: GT3570_RS05040

2. myo-Inositol:NAD+ 2-oxidoreductase (rxn00879_c0), EC 1.1.1.18
   NAD + L-Inositol <=> NADH + H+ + 2-Inosose  (cytosol)
   Genes: GT3570_RS10035

3. ATP:D-glucose 6-phosphotransferase (rxn00216_c0), EC 2.7.1.1, 2.7.1.2
   ATP + D-Glucose <=> ADP + H+ + D-glucose-6-phosphate  (cytosol)
   Genes: GT3570_RS11850